# Cardiolipin Biosynthesis CL(i-12:0/i-13:0/i-16:0/a-15:0)[rac] (SMP0382369)

Organism: Homo sapiens
Category: Metabolite Pathway / Metabolic

## Description
Cardiolipin (CL) is an important component of the inner mitochondrial membrane where it constitutes about 20% of the total lipid composition. It is essential for the optimal function of numerous enzymes that are involved in mitochondrial energy metabolism (Wikipedia). Cardiolipin biosynthesis occurs mainly in the mitochondria, but there also exists an alternative synthesis route for CDP-diacylglycerol that takes place in the endoplasmic reticulum. This second route may supplement this pathway. All membrane-localized enzymes are coloured dark green in the image. First, dihydroxyacetone phosphate (or glycerone phosphate) from glycolysis is used by the cytosolic enzyme glycerol-3-phosphate dehydrogenase [NAD(+)] to synthesize sn-glycerol 3-phosphate. Second, the mitochondrial outer membrane enzyme glycerol-3-phosphate acyltransferase esterifies an acyl-group to the sn-1 position of sn-glycerol 3-phosphate to form 1-acyl-sn-glycerol 3-phosphate (lysophosphatidic acid or LPA). Third, the enzyme 1-acyl-sn-glycerol-3-phosphate acyltransferase converts LPA into phosphatidic acid (PA or 1,2-diacyl-sn-glycerol 3-phosphate) by esterifying an acyl-group to the sn-2 position of the glycerol backbone. PA is then transferred to the inner mitochondrial membrane to continue cardiolipin synthesis. Fourth, magnesium-dependent phosphatidate cytidylyltransferase catalyzes the conversion of PA into CDP-diacylglycerol. Fifth, CDP-diacylglycerol--glycerol-3-phosphate 3-phosphatidyltransferase synthesizes phosphatidylglycerophosphate (PGP). Sixth, phosphatidylglycerophosphatase and protein-tyrosine phosphatase dephosphorylates PGP to form phosphatidylglycerol (PG). Last, cardiolipin synthase catalyzes the synthesis of cardiolipin by transferring a phosphatidyl group from a second CDP-diacylglycerol to PG. It requires a divalent metal cation cofactor.

## Reactions among these elements
1. Dihydroxyacetone phosphate + NADH => Glycerol 3-phosphate + NAD; catalyst: Glycerol-3-phosphate dehydrogenase [NAD(+)], cytoplasmic (GPD1)
2. Isododecanoyl-CoA + Glycerol 3-phosphate => Coenzyme A + LysoPA(i-12:0/0:0); catalyst: Glycerol-3-phosphate acyltransferase (GPAM)
3. LysoPA(i-12:0/0:0) + Isotridecanoyl-CoA => PA(i-12:0/i-13:0) + Coenzyme A; catalyst: 1-Acyl-sn-glycerol-3-phosphate acyltransferase epsilon (AGPAT5)
4. Cytidine triphosphate + PA(i-12:0/i-13:0) => Pyrophosphate + CDP-DG(i-12:0/i-13:0); catalyst: Phosphatidate cytidylyltransferase 2 (CDS2)
5. CDP-DG(i-12:0/i-13:0) + Glycerol 3-phosphate => PGP(i-12:0/i-13:0) + Cytidine monophosphate; catalyst: CDP-diacylglycerol--glycerol-3-phosphate 3-phosphatidyltransferase, mitochondrial (PGS1)

## Proteins
Glycerol-3-phosphate dehydrogenase [NAD(+)], cytoplasmic (GPD1, P21695); 1-Acyl-sn-glycerol-3-phosphate acyltransferase epsilon (AGPAT5, Q9NUQ2); Phosphatidate cytidylyltransferase 2 (CDS2, O95674); CDP-diacylglycerol--glycerol-3-phosphate 3-phosphatidyltransferase, mitochondrial (PGS1, Q32NB8); Phosphatidylglycerophosphatase and protein-tyrosine phosphatase 1 (PTPMT1, Q8WUK0); Cardiolipin synthase (CRLS1, Q9UJA2); Glycerol-3-phosphate acyltransferase

## Genes in the diagram
GPAM

## Metabolites
CDP-DG(i-12:0/i-13:0); CDP-DG(i-16:0/a-15:0); Coenzyme A; Cytidine monophosphate; Cytidine triphosphate; Dihydroxyacetone phosphate; Glycerol 3-phosphate; Hydrogen Ion; Isododecanoyl-CoA; Isotridecanoyl-CoA; LysoPA(i-12:0/0:0); NAD; NADH; PA(i-12:0/i-13:0); PG(16:0/16:0); PGP(i-12:0/i-13:0); Phosphate; Pyrophosphate; Water

## References
PMID 16678169, PMID 21173190, PMID 22409430, PMID 18238778, PMID 16460752, PMID 24549054, PMID 7772607, PMID 14702039, PMID 17974005